# Nicotinate and nicotinamide metabolism - Staphylococcus aureus Bmb9393 (MRSA)
KEGG pathway saur00760
Organism: Staphylococcus aureus Bmb9393 (MRSA) (Prokaryotes > Bacteria > Bacilli > Staphylococcus)
Derived from the reference map by orthology, which does not show that the pathway is active here.
Class: Metabolism > Metabolism of cofactors and vitamins

Reactions:
  Nicotinate D-ribonucleotide <=> Deamino-NAD+. ATP + Nicotinate D-ribonucleotide <=> Diphosphate + Deamino-NAD+ (R03005, EC 2.7.7.18). Catalysed by nicotinate-nucleotide adenylyltransferase: SABB_06174.
  Deamino-NAD+ => NAD+. ATP + Deamino-NAD+ + Ammonia <=> AMP + Diphosphate + NAD+ (R00189, EC 6.3.1.5). Catalysed by NAD+ synthase: nadE (SABB_02337).
  Nicotinate D-ribonucleotide <=> Nicotinate. Nicotinate D-ribonucleotide + Diphosphate + ADP + Orthophosphate <=> Nicotinate + 5-Phospho-alpha-D-ribose 1-diphosphate + ATP + H2O + H+ (R01724, EC 6.3.4.21). Catalysed by nicotinate phosphoribosyltransferase: pncB (SABB_02338).
  Nicotinate D-ribonucleoside <=> Nicotinate. Nicotinate D-ribonucleoside + Orthophosphate <=> Nicotinate + alpha-D-Ribose 1-phosphate + H+ (R02295, EC 2.4.2.1). Catalysed by purine-nucleoside phosphorylase: deoD (SABB_01705), SABB_02463.
  Nicotinamide D-ribonucleotide <=> NAD+. ATP + Nicotinamide D-ribonucleotide <=> Diphosphate + NAD+ (R00137, EC 2.7.7.18). Catalysed by nicotinate-nucleotide adenylyltransferase: SABB_06174.
  NAD+ => NADP+. ATP + NAD+ <=> ADP + NADP+ (R00104, EC 2.7.1.23). Catalysed by NAD+ kinase: ppnK (SABB_00975).
  NAD+ => Nicotinamide. NAD+ + Histone N6-acetyl-L-lysine + H2O <=> Nicotinamide + Histone-L-lysine + O-Acetyl-ADP-ribose + H+ (R10633, EC 2.3.1.286). Catalysed by NAD-dependent protein deacetylase/lipoamidase: cobB (SABB_01463).
  NAD+ => Nicotinamide. NAD+ + Protein N6-acetyl-L-lysine + H2O <=> Nicotinamide + Protein lysine + O-Acetyl-ADP-ribose + H+ (R10634, EC 2.3.1.286). Catalysed by NAD-dependent protein deacetylase/lipoamidase: cobB.
  Nicotinamide-beta-riboside <=> Nicotinamide. Nicotinamide-beta-riboside + Orthophosphate <=> Nicotinamide + alpha-D-Ribose 1-phosphate (R02294, EC 2.4.2.1). Catalysed by purine-nucleoside phosphorylase: deoD, SABB_02463.
